One subsystem of Lactobacillus reuteri strain 484_32 (Tjmoutinho/Lactobacillus), a genome-scale metabolic model of Limosilactobacillus reuteri: 9 reactions and 7 genes.
The model file names no subsystems; reactions are grouped by the subsystem or pathway that their identifiers have in BiGG, VMH, KEGG or MetaCyc, so a group may be only a fragment of its pathway.

- NADP + 5-10-Methylenetetrahydrofolate ⇌ NADPH + 5-10-Methenyltetrahydrofolate in the cytosol. 5,10-methylenetetrahydrofolate:NADP+ oxidoreductase (EC 1.5.1.5), encoded by 1598_._176_._peg_._2752 and 1598_._176_._peg_._2752.
- H2O + 5-10-Methenyltetrahydrofolate ⇌ H+ + 10-Formyltetrahydrofolate in the cytosol. 5,10-Methenyltetrahydrofolate 5-hydrolase(decyclizing) (EC 3.5.4.9), encoded by 1598_._176_._peg_._747 or (1598_._176_._peg_._2752 and 1598_._176_._peg_._2752).
- ATP + Formate + Tetrahydrofolate ⇌ ADP + Phosphate + 10-Formyltetrahydrofolate in the cytosol. Formate:tetrahydrofolate ligase (ADP-forming) (EC 6.3.4.3), encoded by 1598_._176_._peg_._747.
- 2 H+ + Tetrahydrofolate + N-Formyl-GAR ⇌ H2O + 5-10-Methenyltetrahydrofolate + GAR in the cytosol. rxn03005 (EC 2.1.2.2), encoded by 1598_._176_._peg_._767.
- H2O + 5-10-Methenyltetrahydrofolate ⇌ H+ + 5-Formyltetrahydrofolate in the cytosol. S-Aminomethyldihydrolipoylprotein:(6S)-tetrahydrofolate aminomethyltransferase (ammonia-forming) (EC 2.1.2.10), encoded by 1598_._176_._peg_._767.
- L-Glutamate + 5-Formyltetrahydrofolate ⇌ H+ + Tetrahydrofolate + N-Formyl-L-glutamate in the cytosol. 5-Formyltetrahydrofolate:L-glutamate N-formiminotransferase (EC 2.1.2.5), encoded by 1598_._176_._peg_._1562 or 1598_._176_._peg_._2740.
- NADP + Tetrahydrofolate ⇌ NADPH + H+ + Dihydrofolate in the cytosol. 5,6,7,8-Tetrahydrofolate:NADP+ oxidoreductase (EC 1.5.1.3), encoded by 1598_._176_._peg_._1948.
- NADP + Dihydrofolate ⇌ NADPH + H+ + Folate in the cytosol. Dihydrofolate:NADP+ oxidoreductase (EC 1.5.1.3), encoded by 1598_._176_._peg_._1948.
- ATP + 5-Formyltetrahydrofolate → ADP + Phosphate + 5-10-Methenyltetrahydrofolate in the cytosol. 5-Formyltetrahydrofolate cyclo-ligase (ADP-forming) (EC 6.3.3.2), encoded by 1598_._176_._peg_._2290.

Genes: 1598_._176_._peg_._2752, 1598_._176_._peg_._1562, 1598_._176_._peg_._2740, 1598_._176_._peg_._747, 1598_._176_._peg_._2290, 1598_._176_._peg_._767, 1598_._176_._peg_._1948

Subsystem: One carbon pool by folate